OptFlux repository model iLB1027_lipid: Other Amino Acid Metabolism
Organism: an organism that the file does not name
1 reaction and 2 genes.
The model file names no subsystems; reactions are grouped by the subsystem or pathway that their identifiers have in BiGG, VMH, KEGG or MetaCyc, so a group may be only a fragment of its pathway.

1. Choline dehydrogenase, EC 1.1.1, 1.1.1.1
   NAD+ + Choline => H+ + NADH + Betaine aldehyde  (cytoplasm)
   Genes: G_309504 or G_311396